AGORA2 Staphylococcus sp HGB0015: Beta-alanine metabolism
Organism: Staphylococcus sp HGB0015
4 reactions and 3 genes.

reaction | equation | compartment | EC | gene rule | PMID
Aminobutyraldehyde Dehydrogenase | 4-Aminobutanal + H2O + NAD+ => 4-Aminobutanoate + 2 H+ + NADH | cytosol | 1.2.1.-, 1.2.1.19, 1.2.1.3 | HMPREF1208_RS10920 or HMPREF1208_RS06500 | -
4-Aminobutyraldehyde:nad[c]+ oxidoreductase | 4-Aminobutanal + H2O + NADP+ <=> 4-Aminobutanoate + 2 H+ + NADPH | cytosol | 1.2.1.3 | HMPREF1208_RS10920 or HMPREF1208_RS06500 | -
Aspartate 1-Decarboxylase | L-aspartate + H+ => beta-alanine + CO2 | cytosol | 4.1.1.11, 4.1.1.15 | HMPREF1208_RS06895 | -
Beta-Aminopropion Aldehyde:NAD+ Oxidoreductase | beta-Aminopropion aldehyde + H2O + NAD+ => beta-alanine + 2 H+ + NADH | cytosol | - | HMPREF1208_RS06500 or HMPREF1208_RS10920 | -